Generated by homology with MetaCyc database (JunGeng/Microbiota-D3): 5-aminoimidazole ribonucleotide biosynthesis II
Organism: Turicibacter sanguinis
3 reactions and 4 genes.

reaction | equation | compartment | EC | gene rule | PMID
phosphoribosylaminemdashglycine ligase;phosphoribosylglycinamidine synthetase;phosphoribosylglycinamide ligase | 5-phospho-beta-D-ribosylamine + ATP + glycine => N1-(5-phospho-beta-D-ribosyl)glycinamide + ADP + H+ + phosphate | system | 6.3.4.13 | WP_055242966.1 or WP_055276700.1 | -
phosphoribosylformylglycinamidine cyclo-ligase;phosphoribosylformylglycinamide cyclo-ligase;phosphoribosylaminoimidazole synthetase | 2-(formamido)-N1-(5-phospho-beta-D-ribosyl)acetamidine + ATP => 5-amino-1-(5-phospho-beta-D-ribosyl)imidazole + ADP + H+ + phosphate | system | 6.3.3.1 | WP_055242964.1 or WP_055242966.1 | -
amidophosphoribosyltransferase;phosphoribosylpyrophosphate amidotransferase | 5-phospho-beta-D-ribosylamine + L-glutamate + diphosphate <=> L-glutamine + 5-phospho-alpha-D-ribose 1-diphosphate + H2O | system | 2.4.2.14 | WP_055276696.1 | -